Quorum sensing - Salmonella enterica subsp. enterica serovar Heidelberg SL476
KEGG pathway seh02024
Organism: Salmonella enterica subsp. enterica serovar Heidelberg SL476 (Prokaryotes > Bacteria > Enterobacteria > Salmonella)
Projected from a reference pathway through KEGG orthologs, so not all of it need apply to this organism.
Class: Cellular Processes > Cellular community - prokaryotes

Quorum sensing (QS) is a regulatory system that allows bacteria to share information about cell density and adjust gene expression accordingly. All QS bacteria produce and release chemical signal molecules called autoinducers (AIs) that increase in concentration as a function of cell density. The most commonly studied AIs belong to one of the following three categories: acylated homoserine lactones, also referred to as AI-1, used by Gram-negative bacteria; peptide signals, used by Gram-positive bacteria; and AI-2, used by both Gram-negative and Gram-positive bacteria. QS can be divided into at least 4 steps: production of AIs by the bacterial cell; release of AIs, either actively or passively, into the surrounding environment; recognition of AIs by specific receptors; and leading to changes in gene regulation once they exceed a threshold concentration. The processes controlled by QS include virulence, competence, conjugation, antibiotic production, motility, sporulation, and biofilm formation.

## Interactions and regulation (reference wiring, genes placed by orthology)
  SeHA_C3428 [qseC] activates SeHA_C3427 [qseB], SeHA_C0824 [kdpE] and SeHA_C2825 [glrR] by phosphorylation.
  SeHA_C3427 [qseB] induces expression of flhD and flhC.
  luxS is linked to R-THMF (relation type not given).
  R-THMF is linked to SeHA_C4404 [lsrR] (relation type not given).
  SeHA_C4404 [lsrR] represses expression of SeHA_C4405 [lsrA], SeHA_C4408 [lsrB], SeHA_C4406 [lsrC], SeHA_C4407 [lsrD], SeHA_C4409 [lsrF], SeHA_C4410 [lsrG], SeHA_C4403 [lsrK] and SeHA_C4404 [lsrR].
  SeHA_C2165 [sdiA] induces expression of SeHA_C2601 [gadC].
  SeHA_C1888 [gmr] acts indirectly on SeHA_C2905 [bapA].
  crp induces expression of SeHA_C4583 [zur].

## Genes
  luxS (SeHA_C3001): S-Ribosylhomocysteinase [K07173; EC 4.4.1.21]
  hfq (SeHA_C4779): RNA chaperone Hfq [K03666]
  trpE (SeHA_C1913): anthranilate synthase, component I [K01657; EC 4.1.3.27]
  aroG (SeHA_C0887): 3-deoxy-7-phosphoheptulonate synthase, Phe-sensitive [K01626; EC 2.5.1.54]
  aroF (SeHA_C2885): 3-deoxy-7-phosphoheptulonate synthase, Tyr-sensitive [K01626; EC 2.5.1.54]
  aroH (SeHA_C1476): 3-deoxy-7-phosphoheptulonate synthase, Trp-sensitive [K01626; EC 2.5.1.54]
  SeHA_C3428: sensor protein QseC [K07645; EC 2.7.13.3]
  SeHA_C3427: transcriptional regulatory protein QseB [K07666]
  SeHA_C2825: transcriptional regulatory protein ZraR [K07715]
  flhD (SeHA_C2141): flagellar transcriptional activator FlhD [K02403]
  flhC (SeHA_C2140): flagellar transcriptional activator FlhC [K02402]
  SeHA_C0824: KDP operon transcriptional regulatory protein KdpE [K07667]
  SeHA_C2165: regulatory protein SdiA [K07782]
  SeHA_C2601: putative amino acid transporter [K20265]
  SeHA_C4408: conserved hypothetical protein [K10555]
  SeHA_C4406: inner membrane ABC transporter permease protein YdeY [K10556]
  SeHA_C4407: inner membrane ABC transporter permease protein YdeZ [K10557]
  SeHA_C4405: putative ABC transporter ATP-binding protein ego [K10558]
  SeHA_C4403: carbohydrate kiNase domain protein, fggy family [K11216; EC 2.7.1.189]
  SeHA_C4404: putative sugar-binding domain protein [K11531]
  SeHA_C4409: deoxyribose-phosphate aldolase superfamily [K08321; EC 2.3.1.245]
  SeHA_C4410: LsrG protein [K11530; EC 5.3.1.32]
  livK (SeHA_C3876): high-affinity branched-chain amino acid ABC transporter, periplasmic leucine-specific-binding protein LivK [K01999]
  livJ (SeHA_C3879): high-affinity branched-chain amino acid ABC transporter, periplasmic Leu/Ile/Val-binding protein LivJ [K01999]
  livH (SeHA_C3875): high-affinity branched-chain amino acid transport system permease protein livH [K01997]
  livM (SeHA_C3874): high-affinity branched-chain amino acid ABC transporter, permease protein LivM [K01998]
  livG (SeHA_C3873): high-affinity branched-chain amino acid ABC transporter, ATP-binding protein LivG [K01995]
  livF (SeHA_C3872): high-affinity branched-chain amino acid ABC transporter, ATP-binding protein LivF [K01996]
  rcsA (SeHA_C2199): colanic acid capsular biosynthesis activation protein A [K07781]
  SeHA_C1888: cyclic diguanylate phosphodiesterase (EAL) domain protein [K14051; EC 3.1.4.52]
  SeHA_C2905: large repetitive protein [K20276]
  SeHA_C2018: long-chain-fatty-acid--CoA ligase [K01897; EC 6.2.1.3]
  crp (SeHA_C3771): catabolite gene activator [K10914]
  SeHA_C4583: zinc uptake regulation protein [K09823]
  ribA (SeHA_C1898): GTP cyclohydrolase II [K01497; EC 3.5.4.25]
  ribD (SeHA_C0518): riboflavin biosynthesis protein RibD [K11752; EC 3.5.4.26, 1.1.1.193]
  SeHA_C1771: inner membrane protein YdcZ [K09936]
  SeHA_C3861: putative inner membrane protein [K09936]
  oprA (SeHA_C0443): outer membrane efflux protein OprA [K18139]
  SeHA_C1937: periplasmic oligopeptide-binding protein [K15580]
  mppA (SeHA_C1865): periplasmic murein peptide-binding protein [K15580]
  oppB (SeHA_C1936): oligopeptide ABC transporter, permease protein OppB [K15581]
  oppC (SeHA_C1935): oligopeptide ABC transporter, permease protein OppC [K15582]
  oppD (SeHA_C1934): oligopeptide ABC transporter, ATP-binding protein OppD [K15583]
  oppF (SeHA_C1933): oligopeptide ABC transporter, ATP-binding protein OppF [K10823]
  SeHA_C1376: nickel ABC transporter, periplasmic nickel-binding protein [K02035]
  SeHA_C1377: ABC-type dipeptide/oligopeptide/nickel transporter, permease component [K02033]
  SeHA_C1378: ABC nickel/di-oligopepetide transporter, permease subunit [K02034]
  SeHA_C1379: ABC nickel/di-oligopepetide transporter, ATP binding subunit [K02031]
  SeHA_C1380: ATP-binding protein of ABC transport system [K02032]
  SeHA_C4176: inner membrane protein OxaA [K03217]
  secE (SeHA_C4476): preprotein translocase subunit secE [K03073]
  secG (SeHA_C3588): preprotein translocase, SecG subunit [K03075]
  secY (SeHA_C3724): preprotein translocase, SecY subunit [K03076]
  yajC (SeHA_C0506): preprotein translocase, YajC subunit [K03210]
  secA (SeHA_C0148): preprotein translocase, SecA subunit [K03070; EC 7.4.2.8]
  SeHA_C3883: cell division protein FtsY [K03110]
  secB (SeHA_C4026): protein-export chaperone SecB [K03071]
  ffh (SeHA_C2893): signal recognition particle protein [K03106; EC 3.6.5.4]

## Compounds on the reference map, across all species
Oxygen; Orthophosphate; Sulfate; Succinate semialdehyde; 4-Aminobutanoate; L-Noradrenaline; L-Adrenaline; L-Fucose; N-Butyryl-L-homoserine lactone; N-(3-Oxooctanoyl)homoserine lactone; N-Heptanoylhomoserine lactone; N-(3-Hydroxy-7-cis-tetradecenoyl)homoserine lactone; 2-Heptyl-3-hydroxy-quinolone; AI-2; 3',5'-Cyclic diGMP; CAI-1; N-Acyl-L-homoserine lactone; cis-11-Methyl-2-dodecenoic acid; 2-Heptyl-4(1H)-quinolone; N-(4-Coumaroyl)-L-homoserine lactone; (4S)-4-Hydroxy-5-phosphooxypentane-2,3-dione; N-(3-Hydroxybutanoyl)-L-homoserine lactone; N-Hexanoyl-L-homoserine lactone; N-(3-Oxohexanoyl)-L-homoserine lactone; N-Octanoyl-L-homoserine lactone; N-3-Hydroxyoctanoyl-L-homoserine lactone; N-3-Oxo-dodecanoyl-L-homoserine lactone; cis-2-Dodecenoic acid; AIP-1; CSP; CSP; Blp; SHP2; SHP3; cCF10; iCF10; cAD1; iAD1; ComX pheromone; PhrA pentapeptide; PhrC pentapeptide; PhrE pentapeptide; PhrF pentapeptide; PhrG pentapeptide; PhrH pentapeptide; PhrK pentapeptide; NprX peptide; PapR peptide; AIP-2; AIP-3; AIP-4; AgrD peptide; AgrD1 peptide; GBAP; R-THMF

## Related pathways
  Flagellar assembly
